Lactobacillus brevis strain Q (Tjmoutinho/Lactobacillus): Lysine biosynthesis
Organism: Levilactobacillus brevis
7 reactions and 4 genes.
The model file names no subsystems; reactions are grouped by the subsystem or pathway that their identifiers have in BiGG, VMH, KEGG or MetaCyc, so a group may be only a fragment of its pathway.

1. N6-Acetyl-LL-2,6-diaminoheptanedioate amidohydrolase (rxn01972_c), EC 3.5.1.47
   H2O + N-acetyl-LL-2,6-diaminopimelate <=> Acetate + LL-2,6-Diaminopimelate  (cytosol)
   Genes: 1580_._134_._peg_._2307

2. LL-2,6-Diaminoheptanedioate 2-epimerase (rxn01974_c), EC 5.1.1.7
   LL-2,6-Diaminopimelate <=> meso-2,6-Diaminopimelate  (cytosol)
   Genes: 1580_._134_._peg_._2302

3. meso-2,6-diaminoheptanedioate carboxy-lyase (L-lysine-forming) (rxn00313_c), EC 4.1.1.20
   H+ + meso-2,6-Diaminopimelate <=> CO2 + L-Lysine  (cytosol)
   Genes: 1580_._134_._peg_._2305

4. UDP-N-acetylmuramoyl-L-alanyl-D-glutamate:(L)-meso-2,6-diaminoheptanedioate gamma-ligase (ADP-forming) (rxn02011_c), EC 6.3.2.13
   ATP + meso-2,6-Diaminopimelate + UDP-N-acetylmuramoyl-L-alanyl-D-glutamate => ADP + Phosphate + H+ + UDP-N-acetylmuramoyl-L-alanyl-D-gamma-glutamyl-meso-2-6-diaminopimelate  (cytosol)

5. UDP-N-acetylmuramoyl-L-alanyl-D-glutamyl-meso-2,6-diaminoheptanedioate:D-alanyl-D-alanine ligase(ADP-forming) (rxn03164_c), EC 6.3.2.10, 6.3.2.15
   ATP + Ala-Ala + UDP-N-acetylmuramoyl-L-alanyl-D-gamma-glutamyl-meso-2-6-diaminopimelate => ADP + Phosphate + H+ + UDP-N-acetylmuramoyl-L-alanyl-D-glutamyl-6-carboxy-L-lysyl-D-alanyl- D-alanine  (cytosol)

6. rxn03012 (rxn03012_c), EC 3.5.99.-
   L-2-Amino-6-oxopimelate => H2O + H+ + tetrahydrodipicolinate  (cytosol)

7. Acetyl-CoA:L-2,3,4,5-tetrahydrodipicolinate N2-acetyltransferase (rxn03030_c), EC 2.3.1.89
   H2O + Acetyl-CoA + tetrahydrodipicolinate <=> CoA + L-2-Acetamido-6-oxopimelate  (cytosol)
   Genes: 1580_._134_._peg_._2306